SGB_006 (petemeng/metagenomics-best-practices): menaquinol-9 biosynthesis
Organism: an organism or community that the file does not name
3 reactions and 1 gene.

reaction | equation | compartment | EC | gene rule | PMID
rxn04674 | S-Adenosyl-L-methionine + Demethylphylloquinone -> H+ + S-Adenosyl-homocysteine + Vitamin K1 | cytosol | 2.1.1.163 | SGB_006__k141_14946_12 | -
S-adenosylmethione:2-demthylmenaquinole methyltransferase (menaquinone 8) | S-Adenosyl-L-methionine + 2-Demethylmenaquinol 8 -> H+ + S-Adenosyl-homocysteine + Menaquinol 8 | cytosol | 2.1.1.163 | SGB_006__k141_14946_12 | -
RXN-9220 | S-Adenosyl-L-methionine + 2-[(2E,6E,10E,14E,18E)-3,7,11,15,19,23-hexamethyltetracosa-2,6,10,14,18,22-hexaen-1-yl]naphthalene-1,4-diol -> H+ + S-Adenosyl-homocysteine + Menaquinol6 | cytosol | 2.1.1.163 | SGB_006__k141_14946_12 | -